One subsystem of blankName (saracardoso/Metabolic_Models), a genome-scale metabolic model of Homo sapiens: 18 reactions and 18 genes.

1. MAR04657, EC 2.3.1.37
   2-amino-3-oxoadipate + H+ → 5-aminolevulinate + CO2  (mitochondria)
   Genes: ALAS1 or ALAS2 or CPNE7
   Evidence: PMID 7592562

2. MAR04744, EC 4.2.1.24
   2 5-aminolevulinate → H+ + 2 H2O + porphobilinogen  (cytosol)
   Genes: ALAD
   Evidence: PMID 15144063, 2394940 Closed in the default model.

3. MAR04746, EC 2.5.1.61
   H2O + 4 porphobilinogen → 4 H+ + hydroxymethylbilane + 4 NH3  (cytosol)
   Genes: HMBS
   Evidence: PMID 1418238

4. MAR04748, EC 4.2.1.75
   hydroxymethylbilane → H2O + uroporphyrinogen III  (cytosol)
   Genes: UROS
   Evidence: PMID 3138984, 6466301, 7092213

5. MAR04750, EC 4.1.1.37
   4 H+ + uroporphyrinogen III → 4 CO2 + coproporphyrinogen III  (cytosol)
   Genes: UROD

6. MAR04752, EC 1.3.3.3
   coproporphyrinogen III + 2 H+ + O2 → 2 CO2 + 2 H2O + protoporphyrinogen IX  (cytosol)
   Genes: CPOX
   Evidence: PMID 11248690, 16176984, 16239244

7. MAR04757, EC 1.3.3.4
   3 O2 + protoporphyrinogen IX → 3 H2O2 + protoporphyrin  (cytosol)
   Genes: PPOX

8. MAR04770
   coproporphyrin III + 6 H+ ⇌ coproporphyrinogen III  (cytosol)
   Evidence: PMID 11281297

9. MAR04769
   6 H+ + uroporphyrin I ⇌ uroporphyrinogen III  (cytosol)
   Evidence: PMID 11281297

10. MAR04771
   H2O + uroporphyrinogen I ⇌ hydroxymethylbilane  (cytosol)

11. MAR04755, EC 1.3.3.4
   3 O2 + protoporphyrinogen IX → 3 H2O2 + protoporphyrin  (mitochondria)
   Genes: PPOX
   Evidence: PMID 14535846, 16621625, 9578577

12. MAR04758, EC 4.99.1.1
   Fe2+ [mitochondria] + protoporphyrin [mitochondria] → 2 H+ [cytosol] + heme [mitochondria]
   Genes: FECH
   Evidence: PMID 11175906, 11215517, 11853551, 11947230, 1624416, 182145, 2310748, 3196293, 3702737, 406931, 6425295, 7309736, 8818224, 9712849, 9808757

13. MAR04764, EC 1.3.1.24
   biliverdin + H+ + NADH → bilirubin + NAD+  (cytosol)
   Genes: BLVRB or BLVRA

14. MAR04772, EC 4.1.1.37
   4 H+ + uroporphyrinogen I → 4 CO2 + coproporphyrinogen I  (cytosol)
   Genes: UROD
   Evidence: PMID 17360334

15. MAR04773
   coproporphyrin I + 6 H+ ⇌ coproporphyrinogen I  (cytosol)
   Evidence: PMID 11281297

16. MAR08634, EC 1.5.1.30, 1.3.1.24
   biliverdin + H+ + NADPH → bilirubin + NADP+  (cytosol)
   Genes: BLVRB or BLVRA

17. MAR03991, EC 1.16.3.1
   4 Fe2+ + 4 H+ + O2 → 4 Fe3+ + 2 H2O  (extracellular)
   Genes: CP or HPS3 or FXN or FTH1 or FTMT
   Evidence: PMID 16405854, 2154449, 9162052, 9722559

18. MAR06395, EC 1.-.-.-
   ascorbate + 2 Fe3+ → dehydroascorbic acid + 2 Fe2+ + 2 H+  (extracellular)
   Genes: CYBRD1

Subsystem: Porphyrin metabolism